Pathway: Carbon fixation pathways in prokaryotes - Sphingopyxis sp. YF1
KEGG pathway spyf00720
Organism: Sphingopyxis sp. YF1 (Prokaryotes > Bacteria > Alphaproteobacteria > Sphingopyxis)
Derived from the reference map by orthology, which does not show that the pathway is active here.
Class: Metabolism > Energy metabolism

Reductive citrate cycle (Arnon-Buchanan cycle) (module M00173, partly present):
1) Acetyl-CoA => Pyruvate. 2 Reduced ferredoxin + Acetyl-CoA + CO2 + 2 H+ <=> 2 Oxidized ferredoxin + Pyruvate + CoA (R01196, EC 1.2.7.11). Catalysed by 2-oxoglutarate/2-oxoacid ferredoxin oxidoreductase subunit alpha: EAO27_07050; 2-oxoglutarate/2-oxoacid ferredoxin oxidoreductase subunit beta: EAO27_07055.
2) Pyruvate => Phosphoenolpyruvate. ATP + Pyruvate + Orthophosphate <=> AMP + Phosphoenolpyruvate + Diphosphate (R00206, EC 2.7.9.1). Catalysed by pyruvate, orthophosphate dikinase: EAO27_05135, EAO27_06040.
3) Phosphoenolpyruvate => Oxaloacetate. Orthophosphate + Oxaloacetate <=> H2O + Phosphoenolpyruvate + CO2 (R00345, EC 4.1.1.31). Catalysed by phosphoenolpyruvate carboxylase: EAO27_19015.
4) Oxaloacetate => (S)-Malate. (S)-Malate + NAD+ <=> Oxaloacetate + NADH + H+ (R00342, EC 1.1.1.37). Catalysed by malate dehydrogenase: mdh (EAO27_02250).
5) (S)-Malate <=> Fumarate. (S)-Malate <=> Fumarate + H2O (R01082, EC 4.2.1.2). Catalysed by fumarate hydratase, class I: EAO27_01115; fumarate hydratase, class II: fumC (EAO27_16370).
6) Fumarate <=> Succinate. Quinone + Succinate <=> Hydroquinone + Fumarate (R02164, EC 1.3.5.1). Catalysed by succinate dehydrogenase flavoprotein subunit: EAO27_02080; succinate dehydrogenase iron-sulfur subunit: EAO27_02225; succinate dehydrogenase cytochrome b subunit: sdhC (EAO27_02070); succinate dehydrogenase membrane anchor subunit: sdhD (EAO27_02075).
7) Succinate => Succinyl-CoA. ATP + Succinate + CoA <=> ADP + Orthophosphate + Succinyl-CoA (R00405, EC 6.2.1.5). Catalysed by succinyl-CoA synthetase alpha subunit: sucD (EAO27_02260); succinyl-CoA synthetase beta subunit: EAO27_01165.
8) Succinyl-CoA => 2-Oxoglutarate. 2 Reduced ferredoxin + Succinyl-CoA + CO2 + 2 H+ <=> 2 Oxidized ferredoxin + 2-Oxoglutarate + CoA (R01197, EC 1.2.7.11, 1.2.7.3). Catalysed by 2-oxoglutarate/2-oxoacid ferredoxin oxidoreductase subunit alpha: EAO27_07050; 2-oxoglutarate/2-oxoacid ferredoxin oxidoreductase subunit beta: EAO27_07055.
9) 2-Oxoglutarate => Isocitrate. Isocitrate + NADP+ <=> 2-Oxoglutarate + CO2 + NADPH + H+ (R00267, EC 1.1.1.42). Catalysed by isocitrate dehydrogenase: EAO27_03430.
10) Isocitrate => cis-Aconitate. Isocitrate <=> cis-Aconitate + H2O (R01900, EC 4.2.1.3). Catalysed by aconitate hydratase A / 2-methylisocitrate dehydratase: acnA (EAO27_01305).
11) cis-Aconitate => Citrate. Citrate <=> cis-Aconitate + H2O (R01325, EC 4.2.1.3). Catalysed by aconitate hydratase A / 2-methylisocitrate dehydratase: acnA.
12) Citrate => (3S)-Citryl-CoA. Reaction R01322. No gene is listed for this step.
13) (3S)-Citryl-CoA => Oxaloacetate + Acetyl-CoA. Reaction R00354. No gene is listed for this step.

Further reactions:
- Acetyl-CoA => Malonyl-CoA. ATP + Acetyl-CoA + HCO3- <=> ADP + Orthophosphate + Malonyl-CoA (R00742, EC 6.4.1.2). Catalysed by acetyl-CoA carboxylase, biotin carboxylase subunit: accC (EAO27_04135); acetyl-CoA carboxylase carboxyl transferase subunit alpha: EAO27_14615; acetyl-CoA carboxylase carboxyl transferase subunit beta: EAO27_08965; acetyl-CoA carboxylase biotin carboxyl carrier protein: accB (EAO27_04140).
- (S)-Methylmalonyl-CoA => (R)-Methylmalonyl-CoA. (R)-Methylmalonyl-CoA <=> (S)-Methylmalonyl-CoA (R02765, EC 5.1.99.1). Catalysed by methylmalonyl-CoA/ethylmalonyl-CoA epimerase: mce (EAO27_09760), EAO27_13835.
- (R)-Methylmalonyl-CoA <=> Succinyl-CoA (R00833, EC 5.4.99.2). Catalysed by methylmalonyl-CoA mutase: EAO27_09755.
- 2-Methylfumaryl-CoA <=> 3-Methylfumaryl-CoA (R09283, EC 5.4.1.3). Catalysed by 2-methylfumaryl-CoA isomerase: EAO27_02895.
- 3-Methylfumaryl-CoA => (3S)-Citramalyl-CoA. 3-Methylfumaryl-CoA + H2O <=> (3S)-Citramalyl-CoA (R09282, EC 4.2.1.153). Catalysed by 3-methylfumaryl-CoA hydratase: EAO27_03290.
- 4-Hydroxybutyryl-CoA => Crotonoyl-CoA. 4-Hydroxybutyryl-CoA <=> Crotonoyl-CoA + H2O (R10782, EC 4.2.1.120). Catalysed by 4-hydroxybutyryl-CoA dehydratase / vinylacetyl-CoA-Delta-isomerase: EAO27_00400.
- Acetoacetyl-CoA => Acetyl-CoA. 2 Acetyl-CoA <=> CoA + Acetoacetyl-CoA (R00238, EC 2.3.1.9). Catalysed by acetyl-CoA C-acetyltransferase: EAO27_02890, EAO27_02900, EAO27_04595, EAO27_04600, EAO27_05890, EAO27_09585, EAO27_14675.
- 10-Formyltetrahydrofolate => 5,10-Methenyltetrahydrofolate. 5,10-Methenyltetrahydrofolate + H2O <=> 10-Formyltetrahydrofolate + H+ (R01655, EC 3.5.4.9). Catalysed by methylenetetrahydrofolate dehydrogenase (NADP+) / methenyltetrahydrofolate cyclohydrolase: folD (EAO27_19105).
- 5,10-Methenyltetrahydrofolate => 5,10-Methylenetetrahydrofolate. 5,10-Methylenetetrahydrofolate + NADP+ <=> 5,10-Methenyltetrahydrofolate + NADPH (R01220, EC 1.5.1.5). Catalysed by methylenetetrahydrofolate dehydrogenase (NADP+) / methenyltetrahydrofolate cyclohydrolase: folD.
- 5,10-Methylenetetrahydrofolate => 5-Methyltetrahydrofolate. 5-Methyltetrahydrofolate + NAD+ <=> 5,10-Methylenetetrahydrofolate + NADH + H+ (R07168, EC 1.5.1.54). Catalysed by methylenetetrahydrofolate reductase (NADH): EAO27_14370.
- Acetate => Acetyl-CoA. ATP + Acetate + CoA <=> AMP + Diphosphate + Acetyl-CoA (R00235, EC 6.2.1.1). Catalysed by acetyl-CoA synthetase: acs (EAO27_14690).
